# Hexuronide and Hexuronate Degradation (SMP0431650)

Organism: Bacteroides sp. 3_2_5
Category: Metabolite Pathway / Metabolic
Propagated by homology from SMP0000854

## Description
Beta-D-glucuronosides, D-glucuronate and D-fructuronate can be used as a source of carbon for E.coli. They are imported into E.coli's periplasmic space by membrane-associated protein (UidC/gusC), and are further imported into cytoplasm by hydrogen symporter. Beta-glucuronides undergoes hydrolysis by beta-D-glucuronidase to form D-glucuronate. D-glucuronate is isomerized by D-glucuronate isomerase to form D-fructuronate. D-fructuronate is further reduced to D-mannonate by D-mannonate oxidoreductase. D-mannonate dehydratase dehydrated to yield 2-dehydro-3-deoxy-D-gluconate. At this point, a common enzyme, 2-keto-3-deoxygluconokinase, phosphorylates 2-dehydro-3-deoxy-D-gluconate to yield 2-dehydro-3-deoxy-D-gluconate-6-phosphate. This product is then process by KHG/KDPG aldolase which in turn produces D-Glyceraldehyde 3-phosphate and Pyruvic Acid which then go into their respective sub pathways: glycolysis and pyruvate dehydrogenase. The pathway can also start from 3 other points: a hydrogen ion symporter (gluconate/fructuronate transporter GntP) of D-fructuronate, a hydrogen ion symporter (Hexuronate transporter) of aldehydo-D-galacturonate that spontaneously turns into D-tagaturonate. This compound can also be obtained by the reaction of aldehydo-L-galactonate with a NAD dependent l-galactonate oxidoreductase resulting in the release of NADH, hydrogen ion. Tagaturonate then undergoes an NADH-dependent reduction to D-altronate through an altronate oxidoreductase. D-altronate undergoes dehydration to yield 2-dehydro-3-deoxy-D-gluconate, the third and last point where the reaction can start from a hydrogen symporter of a 2-dehydro-3-deoy-D-gluconate.